A KEGG organism pathway
Organism: Haloarcula hispanica ATCC 33960 (Prokaryotes > Archaea > Methanobacteriota > Haloarcula)
Derived from the reference map by orthology, which does not show that the pathway is active here.

## Reactions
  L-Methionine => S-Adenosyl-L-methionine. Orthophosphate + Diphosphate + S-Adenosyl-L-methionine <=> ATP + L-Methionine + H2O (R00177, EC 2.5.1.6). Catalysed by S-adenosylmethionine synthetase: metK (HAH_1827).
  cis-beta-D-Glucosyl-2-hydroxycinnamate => cis-2-Hydroxycinnamate. cis-beta-D-Glucosyl-2-hydroxycinnamate + H2O <=> cis-2-Hydroxycinnamate + D-Glucose (R04998, EC 3.2.1.21). Catalysed by beta-glucosidase: bglX-1 (HAH_0924), bglX-2 (HAH_1720).
  3-Dehydroshikimate => 3,5-Dehydroshikimate. 3-Dehydroshikimate + NADP+ <=> 3,5-Dehydroshikimate + NADPH + H+ (R12885, EC 1.1.1.25). Catalysed by shikimate dehydrogenase: aroE (HAH_1355).

This pathway is Biosynthesis of various plant secondary metabolites - Haloarcula hispanica ATCC 33960.
KEGG pathway hhi00999
Class: Metabolism > Biosynthesis of other secondary metabolites
